One subsystem of Gut microbiome atlas model msp_0343, a genome-scale metabolic model of [Clostridium] sp. CAG:413 (metagenomic species pangenome msp_0343): 12 reactions.
The model file names no subsystems; reactions are grouped by the subsystem or pathway that their identifiers have in BiGG, VMH, KEGG or MetaCyc, so a group may be only a fragment of its pathway.

reaction | equation | compartment | EC | gene rule | PMID
5'-deoxy-5-fluorocytidine aminohydrolase | NH3 + Doxifluridine -> H2O + H+ + 5'-Deoxy-5-fluorocytidine | cytosol | 3.5.4.5 | - | -
alpha-fluoro-beta-ureidopropionic acid amidohydrolase | H2O + 2 H+ + 2-Fluoro-3-ureidopropionic acid -> CO2 + NH3 + alpha-Fluoro-beta-alanine | cytosol | 3.5.1.6 | - | -
5-fluorouridine:phosphate alpha-D-ribosyltransferase | Ribose 1-phosphate + 5-FU <-> Phosphate + H+ + 5-Fluorouridine | cytosol | 2.4.2.3 | - | -
ATP:5-fluorouridine 5'-phosphotransferase | ATP + 5-Fluorouridine <-> ADP + 5-Fluorouridine monophosphate | cytosol | 2.7.1.48 | - | -
5-fluorouridine monophosphate:diphosphate | PRPP + 5-FU -> PPi + 5-Fluorouridine monophosphate | cytosol | 2.4.2.10 | - | -
ATP:5-fluorodeoxyuridine 5'-phosphotransferase | ATP + Floxuridine -> ADP + 5-Fluorodeoxyuridine monophosphate | cytosol | 2.7.1.21 | - | -
6-thioinosine 5'-monophosphate:diphosphate | PRPP + Mercaptopurine <-> PPi + 6-Thioinosine 5'-monophosphate | cytosol | 2.4.2.8 | - | -
6-thioinosine 5'-monophosphate:NAD+ oxidoreductase | H2O + NAD + 6-Thioinosine 5'-monophosphate <-> NADH + H+ + 6-Thioxanthine 5'-monophosphate | cytosol | 1.1.1.205 | - | -
6-methylthiopurine 5'-monophosphate ribonucleotide:diphosphate | PRPP + 6-Methylmercaptopurine -> PPi + 6-Methylthioinosine-5'-monophosphate | cytosol | 2.4.2.8 | - | -
6-thioguanosine monophosphate:diphosphate | PRPP + Thioguanine <-> PPi + 6-Thioguanosine monophosphate | cytosol | 2.4.2.8 | - | -
6-thioxanthine 5'-monophosphate:L-glutamine amido-ligase | PPi + AMP + L-Glutamate + H+ + 6-Thioguanosine monophosphate -> H2O + ATP + L-Glutamine + 6-Thioxanthine 5'-monophosphate | cytosol | 6.3.5.2 | - | -
SN38 glucuronide glucuronosohydrolase | H2O + SN-38G -> Glucuronate + SN-38 | cytosol | 3.2.1.31 | - | -

Subsystem: Drug metabolism - other enzymes